AGORA2 Escherichia coli O104 H4 str 11 4632 C2: Ubiquinone and other terpenoid-quinone biosynthesis
Organism: Escherichia coli O104 H4 str 11 4632 C2
29 reactions and 18 genes.

reaction | equation | compartment | EC | gene rule | PMID
2OMMBOX: oxidoreductase | 2-Octaprenyl-3-methyl-6-methoxy-1,4-benzoquinone + NADPH + O2 => H2O + NADP+ + 2-Octaprenyl-3-methyl-5-hydroxy-6-methoxy-1,4-benzoquinone | cytosol | 1.14.13.- | 1068618.3.2368_16.peg | -
DMQMT2: 3-demethylubiquinone-9 3-o-methyltransferase | S-Adenosyl-L-methionine + 2-Octaprenyl-3-methyl-5-hydroxy-6-methoxy-1,4-benzoquinone <=> S-Adenosyl-L-homocysteine + Ubiquinone-8 | cytosol | 2.1.1.64 | 1068618.3.4379_11.peg or 1068618.3.4379_11.peg | -
AMMQT72: S-adenosylmethione,2-demthylmenaquinone methyltransferase (menaquinone 7) | S-Adenosyl-L-homocysteine + Menaquinol 7 + NADP+ => 2-Demethylmenaquinone 7 + S-Adenosyl-L-methionine + NADPH | cytosol | - | - | -
DHNAOT7: 1,4-dihydroxy-2-naphthoate polyprenyltransferase | 2-Demethylmenaquinone 7 + CO2 + NADH + Diphosphate => 1,4-Dihydroxy-2-naphthoate + all-trans-Heptaprenyl diphosphate + NAD+ | cytosol | 2.5.1.74 | - | -
DHNAOPT: 1,4-dihydroxy-2-naphthoate octaprenyltransferase (EC 2.5.1.74) | 1,4-Dihydroxy-2-naphthoate + Phytyl diphosphate <=> CO2 + Demethylphylloquinone + H+ + Diphosphate | cytosol | 2.5.1.74 | WP_001307494.1 | -
DHNAOT: 1,4-dihydroxy-2-naphthoate octaprenyltransferase | 1,4-Dihydroxy-2-naphthoate + all-trans-Octaprenyl diphosphate => 2-Demethylmenaquinone 8 + CO2 + H+ + Diphosphate | cytosol | - | 1068618.3.1137.peg | -
AMMQT8r: S-adenosylmethione:2-demthylmenaquinone methyltransferase (menaquinone 8) | 2-Demethylmenaquinone 8 + S-Adenosyl-L-methionine <=> S-Adenosyl-L-homocysteine + H+ + Menaquinone 8 | cytosol | - | 1068618.3.1038.peg | -
DHNAOT4: 1,4-dihydroxy-2-naphthoate octaprenyltransferase | 1,4-Dihydroxy-2-naphthoate + H+ + all-trans-Octaprenyl diphosphate => 2-Demethylmenaquinol 8 + CO2 + Diphosphate | cytosol | 2.5.1.74 | WP_001307494.1 | -
AMMQLT8: S-adenosylmethione:2-demthylmenaquinole methyltransferase (menaquinone 8) | 2-Demethylmenaquinol 8 + S-Adenosyl-L-methionine => S-Adenosyl-L-homocysteine + H+ + Menaquinol 8 | cytosol | 2.1.1.163 | - | -
DMQMT: 3-Dimethylubiquinonol 3-methyltransferase | 2-Octaprenyl-3-methyl-5-hydroxy-6-methoxy-1,4-benzoquinol + S-Adenosyl-L-methionine => S-Adenosyl-L-homocysteine + H+ + Ubiquinol-8 | cytosol | 2.1.1.64 | - | -
OHPHM: 2-octaprenyl-6-hydroxyphenol methylase | 2-Octaprenyl-6-hydroxyphenol + S-Adenosyl-L-methionine => 2-Octaprenyl-6-methoxyphenol + S-Adenosyl-L-homocysteine + H+ | cytosol | 2.1.1.222, 2.1.1.64 | 1068618.3.4379_11.peg or 1068618.3.4379_11.peg | -
2OMPHH: 2-octaprenyl-6-methoxyphenol hydroxylase | 2-Octaprenyl-6-methoxyphenol + O2 => 2-Octaprenyl-6-methoxy-1,4-benzoquinone + H2O | cytosol | 1.14.13.- | 1068618.3.5078.peg | -
OMPHHX3: 2-octaprenyl-6-methoxyphenol hydroxylase (anaerobic) | 2-Octaprenyl-6-methoxyphenol + 2 ATP + 3 H2O + NAD+ => 2-Octaprenyl-6-methoxy-1,4-benzoquinol + 2 ADP + 3 H+ + NADH + 2 phosphate | cytosol | 1.14.13.- | - | -
OMBZLM: 2-Octaprenyl-6-methoxy-benzoquinol methylase | 2-Octaprenyl-6-methoxy-1,4-benzoquinol + S-Adenosyl-L-methionine => 2-Octaprenyl-3-methyl-6-methoxy- 1,4-benzoquinol + S-Adenosyl-L-homocysteine + H+ | cytosol | 2.1.1.201 | - | -
OMMBLHX3: 2-Octaprenyl-3-methyl-6-methoxy-1,4-benzoquinol hydroxylase (anaerobic) | 2-Octaprenyl-3-methyl-6-methoxy- 1,4-benzoquinol + 2 ATP + 3 H2O + NAD+ => 2-Octaprenyl-3-methyl-5-hydroxy-6-methoxy-1,4-benzoquinol + 2 ADP + 3 H+ + NADH + 2 phosphate | cytosol | 1.14.13.- | - | -
CHRPL: Chorismate pyruvate lyase | chorismate => 4-hydroxybenzoate + Pyruvate | cytosol | 4.1.3.40 | 1068618.3.1250_1.peg | -
HBZOPT: Hydroxybenzoate octaprenyltransferase | 4-hydroxybenzoate + all-trans-Octaprenyl diphosphate => 3-Octaprenyl-4-hydroxybenzoate + Diphosphate | cytosol | 2.5.1.39 | 1068618.3.1251_4.peg | -
OPHBDC: Octaprenyl-hydroxybenzoate decarboxylase | 3-Octaprenyl-4-hydroxybenzoate + H+ => 2-Octaprenylphenol + CO2 | cytosol | 4.1.1.- | 1068618.3.1046_6.peg | -
NOPHMO: R04987 | 2-Octaprenylphenol + H+ + NADPH + O2 => 2-Octaprenyl-6-hydroxyphenol + H2O + NADP+ | cytosol | 1.14.13.- | 1068618.3.5077.peg | -
OPHHX3: 2-Octaprenylphenol hydroxylase (anaerobic) | 2-Octaprenylphenol + 2 ATP + 3 H2O + NAD+ => 2-Octaprenyl-6-hydroxyphenol + 2 ADP + 3 H+ + NADH + 2 phosphate | cytosol | - | - | -
2S6HCC: 2 succinyl 6 hydroxy 2 4 cyclohexadiene 1 carboxylate synthase | 2-Oxoglutarate + H+ + Isochorismate <=> 2-Succinyl-6-hydroxy-2,4-cyclohexadiene-1-carboxylate + CO2 + Pyruvate | cytosol | 4.2.99.20, 2.2.1.9 | - | -
SUCBZS: O-succinylbenzoate-CoA synthase | 2-Succinyl-6-hydroxy-2,4-cyclohexadiene-1-carboxylate => H2O + o-Succinylbenzoate | cytosol | 4.2.1.- | 1068618.3.4407.peg | -
SUCBZL: o-succinylbenzoate-CoA ligase | ATP + CoA + o-Succinylbenzoate => AMP + Diphosphate + O-Succinylbenzoyl-CoA | cytosol | 6.2.1.26 | 1068618.3.4406.peg | -
DHNAS: 1,4-dihydroxy-2-naphthoyl-CoA synthase | H+ + O-Succinylbenzoyl-CoA => 1,4-Dihydroxy-2-naphthoyl-CoA + H2O | cytosol | - | EULG_RS04325 | -
NCOAH: 1,4-dihydroxy-2-naphthoyl-CoA hydrolase | 1,4-Dihydroxy-2-naphthoyl-CoA + H2O => CoA + 1,4-Dihydroxy-2-naphthoate + H+ | cytosol | - | 1068618.3.3684.peg | -
NPHS: naphthoate synthase | O-Succinylbenzoyl-CoA => CoA + 1,4-Dihydroxy-2-naphthoate | cytosol | 4.1.3.36 | 1068618.3.4408.peg | -
ICHORS: isochorismate synthase | chorismate <=> Isochorismate | cytosol | 5.4.99.6 | 1068618.3.4411.peg | -
SEPHCHS: 2-succinyl-5-enolpyruvyl-6-hydroxy-3-cyclohexene-1-carboxylic-acid synthase | 2-Oxoglutarate + H+ + Isochorismate => 2-Succinyl-5-enolpyruvyl-6-hydroxy-3-cyclohexene-1-carboxylate + CO2 | cytosol | 2.2.1.9 | 1068618.3.4410.peg | -
SHCHCS3: 2-succinyl-6-hydroxy-2,4-cyclohexadiene-1-carboxylate synthase | 2-Succinyl-5-enolpyruvyl-6-hydroxy-3-cyclohexene-1-carboxylate => 2-Succinyl-6-hydroxy-2,4-cyclohexadiene-1-carboxylate + Pyruvate | cytosol | 4.2.99.20 | 1068618.3.4409.peg | -